One subsystem of AGORA2 Enterococcus faecium VRE 108, a genome-scale metabolic model of Enterococcus faecium VRE 108, version 2.01: 11 reactions and 16 genes.

reaction | equation | compartment | EC | gene rule | PMID
L-arabinitol:NADP oxidoreductase | L-arabinitol + NADP+ <-> L-arabinose + H+ + NADPH | cytosol | 1.1.1.21 | SM5_RS12055 | -
L-arabinose isomerase | L-arabinose <-> L-Ribulose | cytosol | 5.3.1.4 | SM5_RS15005 | -
glucuronate isomerase (D-glucuronate) | D-glucuronate <-> D-Fructuronate | cytosol | 5.3.1.12 | SM5_RS18450 or SM5_RS09800 | -
Mannonate oxidoreductase | D-Mannonate + NAD+ <-> D-Fructuronate + H+ + NADH | cytosol | 1.1.1.57 | SM5_RS10310 | -
glucuronate isomerase (D-galacturonate) | D-Galacturonate <-> D-Tagaturonate | cytosol | 5.3.1.12 | SM5_RS18450 or SM5_RS09800 | -
tagaturonate reductase | D-Altronate + NAD+ <-> H+ + NADH + D-Tagaturonate | cytosol | 1.1.1.58 | SM5_RS18460 | -
D-mannonate hydrolyase | D-Mannonate -> 2-Dehydro-3-deoxy-D-gluconate + H2O | cytosol | 4.2.1.8 | SM5_RS09795 or SM5_RS10315 or SM5_RS10025 | -
2-dehydro-3-deoxygluconokinase | 2-Dehydro-3-deoxy-D-gluconate + ATP -> 2-Dehydro-3-deoxy-D-gluconate 6-phosphate + ADP + H+ | cytosol | 2.7.1.178, 2.7.1.45 | SM5_RS04880 | -
L-ribulose-5-phosphate 3-epimerase | L-Ribulose 5-phosphate <-> L-Xylulose 5-phosphate | cytosol | 5.1.3.22, 5.-.-.- | 1157472.3.1071_38.peg or 1157472.3.2267_38.peg | -
L-ribulose-phosphate 4-epimerase | L-Ribulose 5-phosphate <-> D-xylulose 5-phosphate(2-) | cytosol | 5.1.3.4 | SM5_RS15010 or SM5_RS13155 or SM5_RS12200 | -
Rhamnulokinase | ATP + L-xylulose <-> ADP + H+ + L-Xylulose 1-phosphate | cytosol | 2.7.1.5 | SM5_RS04845 | -

Genes: SM5_RS12055, SM5_RS15005, SM5_RS04880, SM5_RS18450, SM5_RS09800, SM5_RS10310, SM5_RS09795, SM5_RS10315, SM5_RS10025, 1157472.3.1071_38.peg, 1157472.3.2267_38.peg, SM5_RS15010, SM5_RS13155, SM5_RS12200, SM5_RS04845, SM5_RS18460

Subsystem: Pentose and glucuronate interconversions